Fatty Acid Degradation in Streptococcus thermophilus
Subsystem of . (ModelSEED/MicrobiomeNotebooks), a genome-scale metabolic model of Streptococcus thermophilus. It holds 4 reactions and 2 genes.
The model file names no subsystems; reactions are grouped by the subsystem or pathway that their identifiers have in BiGG, VMH, KEGG or MetaCyc, so a group may be only a fragment of its pathway.

1. (S)-3-Hydroxybutanoyl-CoA:NAD+ oxidoreductase, EC 1.1.1.211, 1.1.1.35
   NAD + (S)-3-Hydroxybutyryl-CoA <-> NADH + H+ + Acetoacetyl-CoA  (cytosol)
   Genes: KJODLM_02480

2. (S)-3-Hydroxybutanoyl-CoA hydro-lyase, EC 4.2.1.-, 4.2.1.17, 4.2.1.55
   (S)-3-Hydroxybutyryl-CoA -> H2O + Crotonyl-CoA  (cytosol)
   Genes: KJODLM_02480

3. Butanoyl-CoA:oxygen 2-oxidoreductase, EC 1.3.3.6, 1.3.8.1, 1.3.99.-
   Crotonyl-CoA + FADH2 -> FAD + H+ + Butyryl-CoA  (cytosol)
   Genes: KJODLM_04475

4. Acetyl-CoA:acetyl-CoA C-acetyltransferase, EC 2.3.1.9
   2 Acetyl-CoA -> CoA + Acetoacetyl-CoA  (cytosol)